Pathway: Porphyrin metabolism - Methylobacterium sp. AMS5
KEGG pathway meta00860
Organism: Methylobacterium sp. AMS5 (Prokaryotes > Bacteria > Alphaproteobacteria > Methylobacterium)
The steps and any description are KEGG's general ones. This genome's genes are matched to them by orthology.
Class: Metabolism > Metabolism of cofactors and vitamins

Porphyrins are a group of chemical compounds with the backbone ring structure consisting of four linked pyrrole units. Metal complexes of porphyrins, as well as those of corrinoids with the one-carbon shorter ring structure, play important biological roles. They include iron-containing heme, magnesium-containing chlorophyll, nickel-containing coenzyme F430 and cobalt-containing cobamide (such as vitamin B12 coenzyme) as shown in this map.

Cobalamin biosynthesis, aerobic, uroporphyrinogen III => precorrin 2 => cobyrinate a,c-diamide (module M00925, partly present):
(1) Uroporphyrinogen III => Precorrin 2. 2 S-Adenosyl-L-methionine + Uroporphyrinogen III <=> 2 S-Adenosyl-L-homocysteine + Precorrin 2 (R03194, EC 2.1.1.107). Catalysed by uroporphyrin-III C-methyltransferase / precorrin-2 dehydrogenase / sirohydrochlorin ferrochelatase: Y590_15730.
(2) Precorrin 2 => Precorrin 3A. S-Adenosyl-L-methionine + Precorrin 2 <=> S-Adenosyl-L-homocysteine + Precorrin 3A + H+ (R03948, EC 2.1.1.130). Catalysed by precorrin-2/cobalt-factor-2 C20-methyltransferase: Y590_06680.
(3) Precorrin 3A => Precorrin 3B. Precorrin 3A + Oxygen + NADH + H+ <=> Precorrin 3B + NAD+ + H2O (R05217, EC 1.14.13.83). Catalysed by precorrin-3B synthase: Y590_06690.
(4) Precorrin 3B => Precorrin 4. S-Adenosyl-L-methionine + Precorrin 3B <=> S-Adenosyl-L-homocysteine + Precorrin 4 (R05180, EC 2.1.1.131). Catalysed by precorrin-3B C17-methyltransferase / cobalt-factor III methyltransferase: Y590_06675.
(5) Precorrin 4 => Precorrin 5. S-Adenosyl-L-methionine + Precorrin 4 <=> S-Adenosyl-L-homocysteine + Precorrin 5 (R05181, EC 2.1.1.133). Catalysed by precorrin-4/cobalt-precorrin-4 C11-methyltransferase: Y590_04265.
(6) Precorrin 5 => Precorrin 6X. Precorrin 6X + Acetate + S-Adenosyl-L-homocysteine <=> Precorrin 5 + S-Adenosyl-L-methionine + H2O (R05219, EC 2.1.1.152). Catalysed by precorrin-6A synthase: Y590_16610.
(7) Precorrin 6X => Precorrin 6Y. Precorrin 6Y + NADP+ <=> Precorrin 6X + NADPH + H+ (R05150, EC 1.3.1.54). Catalysed by precorrin-6A/cobalt-precorrin-6A reductase: Y590_24120.
(8) Precorrin 6Y => Precorrin 8X. 2 S-Adenosyl-L-methionine + Precorrin 6Y <=> 2 S-Adenosyl-L-homocysteine + Precorrin 8X + CO2 (R05149, EC 2.1.1.132). Catalysed by precorrin-6B C5,15-methyltransferase / cobalt-precorrin-6B C5,C15-methyltransferase: Y590_04240.
(9) Precorrin 8X <=> Hydrogenobyrinate (R05177, EC 5.4.99.61). Catalysed by precorrin-8X/cobalt-precorrin-8 methylmutase: cobH (Y590_06685).
(10) Hydrogenobyrinate => Hydrogenobyrinate a,c diamide. Hydrogenobyrinate + 2 L-Glutamine + 2 ATP + 2 H2O <=> Hydrogenobyrinate a,c diamide + 2 Orthophosphate + 2 L-Glutamate + 2 ADP (R05224, EC 6.3.5.9). Catalysed by cobyrinic acid a,c-diamide synthase: Y590_04270.
(11) Hydrogenobyrinate a,c diamide => Cob(II)yrinate a,c diamide. Hydrogenobyrinate a,c diamide + Cobalt ion + ATP + H2O <=> Cob(II)yrinate a,c diamide + Orthophosphate + ADP + H+ (R05227, EC 6.6.1.2). Catalysed by cobaltochelatase CobN: Y590_06695; cobaltochelatase CobS: Y590_15765, Y590_25750; cobaltochelatase CobT: Y590_15760.

Cobalamin biosynthesis, anaerobic, uroporphyrinogen III => sirohydrochlorin => cobyrinate a,c-diamide (module M00924, partly present):
(1) Uroporphyrinogen III => Precorrin 2. Reaction R03194 (Y590_15730), as in step 1 of module M00925.
(2) Precorrin 2 => Sirohydrochlorin. Precorrin 2 + NAD+ <=> Sirohydrochlorin + NADH + H+ (R03947, EC 1.3.1.76). Catalysed by uroporphyrin-III C-methyltransferase / precorrin-2 dehydrogenase / sirohydrochlorin ferrochelatase: Y590_15730.
(3) Sirohydrochlorin => Cobalt-sirohydrochlorin. Sirohydrochlorin + Cobalt ion <=> Cobalt-sirohydrochlorin + 2 H+ (R05807, EC 4.99.1.3). Catalysed by sirohydrochlorin cobaltochelatase: Y590_23105.
(4) Cobalt-sirohydrochlorin => Cobalt-factor III. Cobalt-sirohydrochlorin + S-Adenosyl-L-methionine <=> Cobalt-factor III + S-Adenosyl-L-homocysteine (R05808, EC 2.1.1.151). Catalysed by precorrin-2/cobalt-factor-2 C20-methyltransferase: Y590_06680.
(5) Cobalt-factor III => Cobalt-precorrin 4. S-Adenosyl-L-methionine + Cobalt-factor III + Reduced acceptor <=> S-Adenosyl-L-homocysteine + Cobalt-precorrin 4 + Acceptor (R11580, EC 2.1.1.272). Catalysed by precorrin-3B C17-methyltransferase / cobalt-factor III methyltransferase: Y590_06675.
(6) Cobalt-precorrin 4 => Cobalt-precorrin 5A. Cobalt-precorrin 4 + S-Adenosyl-L-methionine <=> Cobalt-precorrin 5A + S-Adenosyl-L-homocysteine (R05810, EC 2.1.1.271). Catalysed by precorrin-4/cobalt-precorrin-4 C11-methyltransferase: Y590_04265.
(7) Cobalt-precorrin 5A => Cobalt-precorrin 5B. Cobalt-precorrin 5A + H2O <=> Cobalt-precorrin 5B + Acetaldehyde (R07772, EC 3.7.1.12). Catalysed by cobalt-precorrin 5A hydrolase: Y590_04245.
(8) Cobalt-precorrin 5B => Cobalt-precorrin 6. Reaction R07773. No gene is listed for this step.
(9) Cobalt-precorrin 6 => Cobalt-dihydro-precorrin 6. Cobalt-precorrin 6 + NADH + H+ <=> Cobalt-dihydro-precorrin 6 + NAD+ (R05812, EC 1.3.1.106). Catalysed by precorrin-6A/cobalt-precorrin-6A reductase: Y590_24120.
(10) Cobalt-dihydro-precorrin 6 => Cobalt-precorrin 7. Cobalt-dihydro-precorrin 6 + S-Adenosyl-L-methionine <=> Cobalt-precorrin 7 + S-Adenosyl-L-homocysteine + CO2 (R07774, EC 2.1.1.196). Catalysed by precorrin-6B C5,15-methyltransferase / cobalt-precorrin-6B C5,C15-methyltransferase: Y590_04240.
(11) Cobalt-precorrin 7 => Cobalt-precorrin 8. Cobalt-precorrin 7 + S-Adenosyl-L-methionine <=> Cobalt-precorrin 8 + S-Adenosyl-L-homocysteine (R07775, EC 2.1.1.289). Catalysed by precorrin-6B C5,15-methyltransferase / cobalt-precorrin-6B C5,C15-methyltransferase: Y590_04240.
(12) Cobalt-precorrin 8 <=> Cobyrinate (R05814, EC 5.4.99.60). Catalysed by precorrin-8X/cobalt-precorrin-8 methylmutase: cobH.
(13) Cobyrinate => Cob(II)yrinate a,c diamide. Cobyrinate + 2 L-Glutamine + 2 ATP + 2 H2O <=> Cob(II)yrinate a,c diamide + 2 L-Glutamate + 2 ADP + 2 Orthophosphate (R05815, EC 6.3.5.11). Catalysed by cobyrinic acid a,c-diamide synthase: Y590_04270.

Heme biosynthesis, plants and bacteria, glutamate => heme (module M00121, partly present):
(1) L-Glutamate => L-Glutamyl-tRNA(Glu). tRNA(Glu) + L-Glutamate + ATP <=> L-Glutamyl-tRNA(Glu) + Diphosphate + AMP (R05578, EC 6.1.1.17). Catalysed by glutamyl-tRNA synthetase: Y590_23950, Y590_24295.
(2) L-Glutamyl-tRNA(Glu) => (S)-4-Amino-5-oxopentanoate. Reaction R04109. No gene is listed for this step.
(3) (S)-4-Amino-5-oxopentanoate => 5-Aminolevulinate. Reaction R02272. No gene is listed for this step.
(4) 5-Aminolevulinate => Porphobilinogen. 2 5-Aminolevulinate <=> Porphobilinogen + 2 H2O (R00036, EC 4.2.1.24). Catalysed by porphobilinogen synthase: Y590_21175.
(5) Porphobilinogen => Hydroxymethylbilane. 4 Porphobilinogen + H2O <=> Hydroxymethylbilane + 4 Ammonia (R00084, EC 2.5.1.61). Catalysed by hydroxymethylbilane synthase: Y590_24775.
(6) Hydroxymethylbilane => Uroporphyrinogen III. Hydroxymethylbilane <=> Uroporphyrinogen III + H2O (R03165, EC 4.2.1.75). Catalysed by uroporphyrinogen-III synthase: Y590_02735.
(7) Uroporphyrinogen III => Coproporphyrinogen III. Uroporphyrinogen III <=> Coproporphyrinogen III + 4 CO2 (R03197, EC 4.1.1.37). Catalysed by uroporphyrinogen decarboxylase: Y590_06970.
(8) Coproporphyrinogen III => Protoporphyrinogen IX. Coproporphyrinogen III + Oxygen <=> Protoporphyrinogen IX + 2 CO2 + 2 H2O (R03220, EC 1.3.3.3). Catalysed by coproporphyrinogen III oxidase: Y590_02415. Alternatively: Coproporphyrinogen III + 2 S-Adenosyl-L-methionine <=> Protoporphyrinogen IX + 2 CO2 + 2 L-Methionine + 2 5'-Deoxyadenosine (R06895, EC 1.3.98.3). Catalysed by oxygen-independent coproporphyrinogen III oxidase: Y590_06020.
(9) Protoporphyrinogen IX => Protoporphyrin. Protoporphyrinogen IX + 3 Acceptor <=> Protoporphyrin + 3 Reduced acceptor (R12605, EC 1.3.99.-). Catalysed by protoporphyrinogen IX oxidase: Y590_06980.
(10) Protoporphyrin => Heme. Protoporphyrin + Fe2+ <=> Heme + 2 H+ (R00310, EC 4.98.1.1). Catalysed by protoporphyrin/coproporphyrin ferrochelatase: hemH (Y590_06865).

Cobalamin biosynthesis, cobyrinate a,c-diamide => cobalamin (module M00122, partly present):
(1) Cob(II)yrinate a,c diamide => Adenosyl cobyrinate a,c diamide. 2 ATP + 2 Cob(II)yrinate a,c diamide + [Reduced NADPH---hemoprotein reductase] <=> 2 Triphosphate + 2 Adenosyl cobyrinate a,c diamide + [Oxidized NADPH---hemoprotein reductase] (R12184, EC 2.5.1.17). Catalysed by cob(I)alamin adenosyltransferase: Y590_07205; cob(I)alamin adenosyltransferase: Y590_06730.
(2) Adenosyl cobyrinate a,c diamide => Adenosyl cobyrinate hexaamide. Adenosyl cobyrinate a,c diamide + 4 L-Glutamine + 4 ATP + 4 H2O <=> Adenosyl cobyrinate hexaamide + 4 L-Glutamate + 4 Orthophosphate + 4 ADP (R05225, EC 6.3.5.10). Catalysed by adenosylcobyric acid synthase: Y590_24125.
(3) Adenosyl cobyrinate hexaamide => Adenosyl cobinamide. ATP + Adenosyl cobyrinate hexaamide + (R)-1-Aminopropan-2-ol <=> ADP + Orthophosphate + Adenosyl cobinamide (R07302, EC 6.3.1.10). Catalysed by cobalamin biosynthesis protein CobC: Y590_24135; adenosylcobinamide-phosphate synthase: Y590_24130.
(4) Adenosyl cobinamide => Adenosyl cobinamide phosphate. Adenosyl cobinamide + ATP <=> Adenosyl cobinamide phosphate + ADP (R05221, EC 2.7.1.156). Catalysed by adenosylcobinamide kinase / adenosylcobinamide-phosphate guanylyltransferase: Y590_06725. Alternatively: Adenosyl cobinamide + GTP <=> Adenosyl cobinamide phosphate + GDP (R06558, EC 2.7.1.156). Catalysed by adenosylcobinamide kinase / adenosylcobinamide-phosphate guanylyltransferase: Y590_06725.
* Alternative to steps 3-4: Adenosyl cobyrinate hexaamide => Adenosyl cobinamide phosphate. Adenosyl cobyrinate hexaamide + D-1-Aminopropan-2-ol O-phosphate + ATP <=> Adenosyl cobinamide phosphate + ADP + Orthophosphate (R06529, EC 6.3.1.10). Catalysed by cobalamin biosynthesis protein CobC: Y590_24135; adenosylcobinamide-phosphate synthase: Y590_24130.
(5) Adenosyl cobinamide phosphate => Adenosine-GDP-cobinamide. Adenosyl cobinamide phosphate + GTP <=> Adenosine-GDP-cobinamide + Diphosphate (R05222, EC 2.7.7.62). Catalysed by adenosylcobinamide kinase / adenosylcobinamide-phosphate guanylyltransferase: Y590_06725.
(6) New starting compound: Dimethylbenzimidazole => N1-(5-Phospho-alpha-D-ribosyl)-5,6-dimethylbenzimidazole. Nicotinate D-ribonucleotide + Dimethylbenzimidazole <=> Nicotinate + N1-(5-Phospho-alpha-D-ribosyl)-5,6-dimethylbenzimidazole + H+ (R04148, EC 2.4.2.21). Catalysed by nicotinate-nucleotide--dimethylbenzimidazole phosphoribosyltransferase: Y590_03515.
(7) N1-(5-Phospho-alpha-D-ribosyl)-5,6-dimethylbenzimidazole => alpha-Ribazole. Reaction R04594. No gene is listed for this step.
(8) Adenosine-GDP-cobinamide + alpha-Ribazole => Cobamide coenzyme. Cobamide coenzyme + GMP <=> Adenosine-GDP-cobinamide + alpha-Ribazole (R05223, EC 2.7.8.26). Catalysed by adenosylcobinamide-GDP ribazoletransferase: Y590_03510.

Further reactions:
* Coproporphyrin III => Fe-coproporphyrin III. Fe-coproporphyrin III + 2 H+ <=> Coproporphyrin III + Fe2+ (R11329, EC 4.99.1.9). Catalysed by protoporphyrin/coproporphyrin ferrochelatase: hemH.
* Glycine => 5-Aminolevulinate. Succinyl-CoA + Glycine <=> 5-Aminolevulinate + CoA + CO2 (R00830, EC 2.3.1.37). Catalysed by 5-aminolevulinate synthase: Y590_09500, Y590_24550.
* Sirohydrochlorin => Siroheme. Siroheme + 2 H+ <=> Fe2+ + Sirohydrochlorin (R02864, EC 4.99.1.4). Catalysed by uroporphyrin-III C-methyltransferase / precorrin-2 dehydrogenase / sirohydrochlorin ferrochelatase: Y590_15730.
* Cob(I)yrinate a,c diamide => Adenosyl cobyrinate a,c diamide. Cob(I)yrinate a,c diamide + ATP <=> Adenosyl cobyrinate a,c diamide + Triphosphate (R05220, EC 2.5.1.17). Catalysed by cob(I)alamin adenosyltransferase: Y590_07205; cob(I)alamin adenosyltransferase: Y590_06730.
* Uroporphyrinogen I => Coproporphyrinogen I. Uroporphyrinogen I <=> Coproporphyrinogen I + 4 CO2 (R04972, EC 4.1.1.37). Catalysed by uroporphyrinogen decarboxylase: Y590_06970.
* Protoporphyrin => Magnesium protoporphyrin. ATP + Protoporphyrin + Magnesium cation + H2O <=> ADP + Orthophosphate + Magnesium protoporphyrin + 2 H+ (R03877, EC 6.6.1.1). Catalysed by magnesium chelatase subunit H: bchH (Y590_24600); magnesium chelatase subunit D: bchD (Y590_14600); magnesium chelatase subunit I: Y590_11935.
* Magnesium protoporphyrin => Magnesium protoporphyrin monomethyl ester. S-Adenosyl-L-methionine + Magnesium protoporphyrin <=> S-Adenosyl-L-homocysteine + Magnesium protoporphyrin monomethyl ester (R04237, EC 2.1.1.11). Catalysed by magnesium-protoporphyrin O-methyltransferase: Y590_24590.
* Magnesium protoporphyrin monomethyl ester => 13(1)-Hydroxy-magnesium-protoporphyrin IX 13-monomethyl ester. Magnesium protoporphyrin monomethyl ester + NADPH + H+ + Oxygen <=> 13(1)-Hydroxy-magnesium-protoporphyrin IX 13-monomethyl ester + NADP+ + H2O (R06265, EC 1.14.13.81). Catalysed by magnesium-protoporphyrin IX monomethyl ester (oxidative) cyclase: Y590_24560.
* 13(1)-Hydroxy-magnesium-protoporphyrin IX 13-monomethyl ester => 13(1)-Oxo-magnesium-protoporphyrin IX 13-monomethyl ester. 13(1)-Hydroxy-magnesium-protoporphyrin IX 13-monomethyl ester + NADPH + H+ + Oxygen <=> 13(1)-Oxo-magnesium-protoporphyrin IX 13-monomethyl ester + NADP+ + 2 H2O (R06266, EC 1.14.13.81). Catalysed by magnesium-protoporphyrin IX monomethyl ester (oxidative) cyclase: Y590_24560.
* 13(1)-Oxo-magnesium-protoporphyrin IX 13-monomethyl ester => Divinylprotochlorophyllide. 13(1)-Oxo-magnesium-protoporphyrin IX 13-monomethyl ester + NADPH + H+ + Oxygen <=> Divinylprotochlorophyllide + NADP+ + 2 H2O (R06267, EC 1.14.13.81). Catalysed by magnesium-protoporphyrin IX monomethyl ester (oxidative) cyclase: Y590_24560.
* Chlorophyllide => Chlorophyll a. Chlorophyllide + Phytyl diphosphate <=> Chlorophyll a + Diphosphate (R06284, EC 2.5.1.62). Catalysed by chlorophyll/bacteriochlorophyll a synthase: Y590_24630.
* Chlorophyllide => 3-Vinylbacteriochlorophyllide a. Chlorophyllide + 2 Reduced ferredoxin + ATP + H2O + 2 H+ <=> 3-Vinylbacteriochlorophyllide a + 2 Oxidized ferredoxin + ADP + Orthophosphate (R09053, EC 1.3.7.15). Catalysed by 3,8-divinyl chlorophyllide a/chlorophyllide a reductase subunit X: Y590_13140; 3,8-divinyl chlorophyllide a/chlorophyllide a reductase subunit Y: Y590_13145; 3,8-divinyl chlorophyllide a/chlorophyllide a reductase subunit Z: Y590_13150.
* 3-Vinylbacteriochlorophyllide a => 3-Hydroxyethylbacteriochlorophyllide a. 3-Vinylbacteriochlorophyllide a + H2O <=> 3-Hydroxyethylbacteriochlorophyllide a (R09054, EC 4.2.1.165). Catalysed by 3-vinyl bacteriochlorophyllide hydratase: Y590_24615.
* 3-Hydroxyethylbacteriochlorophyllide a => Bacteriochlorophyllide a. 3-Hydroxyethylbacteriochlorophyllide a + NAD+ <=> Bacteriochlorophyllide a + NADH + H+ (R09055, EC 1.1.1.396). Catalysed by bacteriochlorophyllide a dehydrogenase: Y590_13135.
* Bacteriochlorophyllide b => Geranylgeranyl bacteriochlorophyllide b. Bacteriochlorophyllide b + Geranylgeranyl diphosphate <=> Geranylgeranyl bacteriochlorophyllide b + Diphosphate (R11517, EC 2.5.1.133). Catalysed by chlorophyll/bacteriochlorophyll a synthase: Y590_24630.
* Geranylgeranyl bacteriochlorophyllide b => Bacteriochlorophyll b. Geranylgeranyl bacteriochlorophyllide b + 3 NADPH + 3 H+ <=> Bacteriochlorophyll b + 3 NADP+ (R11518, EC 1.3.1.111). Catalysed by geranylgeranyl diphosphate/geranylgeranyl-bacteriochlorophyllide a reductase: Y590_24640.
* Bacteriochlorophyllide a => Geranylgeranyl bacteriochlorophyllide a. Geranylgeranyl diphosphate + Bacteriochlorophyllide a <=> Geranylgeranyl bacteriochlorophyllide a + Diphosphate (R11514, EC 2.5.1.133). Catalysed by chlorophyll/bacteriochlorophyll a synthase: Y590_24630.
* Geranylgeranyl bacteriochlorophyllide a => Bacteriochlorophyll a. Bacteriochlorophyll a + 3 NADP+ <=> Geranylgeranyl bacteriochlorophyllide a + 3 NADPH + 3 H+ (R11226, EC 1.3.1.111). Catalysed by geranylgeranyl diphosphate/geranylgeranyl-bacteriochlorophyllide a reductase: Y590_24640.
* Chlorophyllide => 3-Hydroxyethylchlorophyllide a. Chlorophyllide + H2O <=> 3-Hydroxyethylchlorophyllide a (R09059, EC 4.2.1.165). Catalysed by 3-vinyl bacteriochlorophyllide hydratase: Y590_24615.
* 3-Hydroxyethylchlorophyllide a => 3-Hydroxyethylbacteriochlorophyllide a. 3-Hydroxyethylchlorophyllide a + 2 Reduced ferredoxin + ATP + H2O + 2 H+ <=> 3-Hydroxyethylbacteriochlorophyllide a + 2 Oxidized ferredoxin + ADP + Orthophosphate (R09060, EC 1.3.7.15). Catalysed by 3,8-divinyl chlorophyllide a/chlorophyllide a reductase subunit X: Y590_13140; 3,8-divinyl chlorophyllide a/chlorophyllide a reductase subunit Y: Y590_13145; 3,8-divinyl chlorophyllide a/chlorophyllide a reductase subunit Z: Y590_13150.
* Chlorophyllide b => Chlorophyll b. Chlorophyllide b + Phytyl diphosphate <=> Chlorophyll b + Diphosphate (R09067, EC 2.5.1.62). Catalysed by chlorophyll/bacteriochlorophyll a synthase: Y590_24630.
* Protochlorophyllide => Chlorophyllide. Chlorophyllide + Oxidized ferredoxin + 2 ADP + 2 Orthophosphate <=> Protochlorophyllide + Reduced ferredoxin + 2 ATP + 2 H2O (R06282, EC 1.3.7.7). Catalysed by light-independent protochlorophyllide reductase subunit L: chlL (Y590_24595); light-independent protochlorophyllide reductase subunit N: Y590_24610; light-independent protochlorophyllide reductase subunit B: Y590_24605.
* Fe2+ => Fe3+. Oxygen + 4 Fe2+ + 4 H+ <=> 4 Fe3+ + 2 H2O (R00078, EC 1.16.3.1). Catalysed by bacterioferritin: Y590_08425.
* Heme => Heme O. Heme + H2O + trans,trans-Farnesyl diphosphate <=> Heme O + Diphosphate (R07411, EC 2.5.1.141). Catalysed by heme o synthase: Y590_15935.
* Heme O => Heme A. Heme O + H2O + 2 Acceptor <=> Heme A + 2 Reduced acceptor (R07412, EC 1.17.99.9). Catalysed by heme a synthase: Y590_07525.
* Heme => Biliverdin-IX-delta + Fe2+. Heme + 3 Reduced acceptor + 3 Oxygen <=> Biliverdin-IX-delta + CO + Fe2+ + 3 Acceptor + 3 H2O (R11816, EC 1.14.99.58). Catalysed by heme oxygenase (biliverdin-IX-beta and delta-forming): Y590_05240.
* Heme => Biliverdin-IX-beta + Fe2+. Heme + 3 Reduced acceptor + 3 Oxygen <=> Biliverdin-IX-beta + CO + Fe2+ + 3 Acceptor + 3 H2O (R11817, EC 1.14.99.58). Catalysed by heme oxygenase (biliverdin-IX-beta and delta-forming): Y590_05240.
* Cob(I)alamin => Cobamide coenzyme. ATP + Cob(I)alamin <=> Triphosphate + Cobamide coenzyme (R01492, EC 2.5.1.17). Catalysed by cob(I)alamin adenosyltransferase: Y590_07205; cob(I)alamin adenosyltransferase: Y590_06730.
* Cobinamide => Adenosyl cobinamide. ATP + Cobinamide <=> Triphosphate + Adenosyl cobinamide (R07268, EC 2.5.1.17). Catalysed by cob(I)alamin adenosyltransferase: Y590_07205; cob(I)alamin adenosyltransferase: Y590_06730.

Other genes on the map:
* [EC:6.6.1.1]
